Gut microbiome atlas model msp_0689: Transport
Organism: Clostridiales bacterium UBA1701 / Clostridia bacterium CIM:MAG 26 (metagenomic species pangenome msp_0689)
150 reactions.
The model file names no subsystems; reactions are grouped by the subsystem or pathway that their identifiers have in BiGG, VMH, KEGG or MetaCyc, so a group may be only a fragment of its pathway.

- Cl- [boundary] ⇌ Cl- [cytosol]. t_Cl, no gene assigned.
- Sulfate [boundary] ⇌ Sulfate [cytosol]. t_Sulfate, no gene assigned.
- Cu2+ [boundary] ⇌ Cu2+ [cytosol]. t_Cu2+, no gene assigned.
- Mg [boundary] ⇌ Mg [cytosol]. t_Mg, no gene assigned.
- Ca2+ [boundary] ⇌ Ca2+ [cytosol]. t_Ca2+, no gene assigned.
- NH3 [boundary] ⇌ NH3 [cytosol]. t_NH3, no gene assigned.
- H2O [boundary] ⇌ H2O [cytosol]. t_H2O, no gene assigned.
- Biomass [boundary] ⇌ Biomass [cytosol]. t_Biomass, no gene assigned.
- Butyrate [boundary] ⇌ Butyrate [cytosol]. t_Butyrate, no gene assigned.
- D-Lactate [boundary] ⇌ D-Lactate [cytosol]. t_D-Lactate, no gene assigned.
- Formate [boundary] ⇌ Formate [cytosol]. t_Formate, no gene assigned.
- H2 [boundary] ⇌ H2 [cytosol]. t_H2, no gene assigned.
- Nitrite [boundary] ⇌ Nitrite [cytosol]. t_Nitrite, no gene assigned.
- Phosphate [boundary] ⇌ Phosphate [cytosol]. t_Phosphate, no gene assigned.
- Propionate [boundary] ⇌ Propionate [cytosol]. t_Propionate, no gene assigned.
- O2 [boundary] ⇌ O2 [cytosol]. t_O2, no gene assigned.
- D-Glucose [boundary] ⇌ D-Glucose [cytosol]. t_D-Glucose, no gene assigned.
- CO2 [boundary] ⇌ CO2 [cytosol]. t_CO2, no gene assigned.
- Acetate [boundary] ⇌ Acetate [cytosol]. t_Acetate, no gene assigned.
- Succinate [boundary] ⇌ Succinate [cytosol]. t_Succinate, no gene assigned.
- H2S [boundary] ⇌ H2S [cytosol]. t_H2S, no gene assigned.
- Fe2+ [boundary] ⇌ Fe2+ [cytosol]. t_Fe2, no gene assigned.
- fe3 [boundary] ⇌ fe3 [cytosol]. t_fe3, no gene assigned.
- Acetaldehyde [boundary] ⇌ Acetaldehyde [cytosol]. t_Acetaldehyde, no gene assigned.
- Adenosine [boundary] ⇌ Adenosine [cytosol]. t_Adenosine, no gene assigned.
- AMP [boundary] ⇌ AMP [cytosol]. t_AMP, no gene assigned.
- Amylotriose [boundary] ⇌ Amylotriose [cytosol]. t_Amylotriose, no gene assigned.
- Choline [boundary] ⇌ Choline [cytosol]. t_Choline, no gene assigned.
- Cytidine [boundary] ⇌ Cytidine [cytosol]. t_Cytidine, no gene assigned.
- Cytosine [boundary] ⇌ Cytosine [cytosol]. t_Cytosine, no gene assigned.
- D-Alanine [boundary] ⇌ D-Alanine [cytosol]. t_DAlanine, no gene assigned.
- Deoxyadenosine [boundary] ⇌ Deoxyadenosine [cytosol]. t_Deoxyadenosine, no gene assigned.
- Deoxycytidine [boundary] ⇌ Deoxycytidine [cytosol]. t_Deoxycytidine, no gene assigned.
- Deoxyguanosine [boundary] ⇌ Deoxyguanosine [cytosol]. t_Deoxyguanosine, no gene assigned.
- Deoxyinosine [boundary] ⇌ Deoxyinosine [cytosol]. t_Deoxyinosine, no gene assigned.
- Deoxyuridine [boundary] ⇌ Deoxyuridine [cytosol]. t_Deoxyuridine, no gene assigned.
- D-Ribose [boundary] ⇌ D-Ribose [cytosol]. t_DRibose, no gene assigned.
- GLUM [boundary] ⇌ GLUM [cytosol]. t_GLUM, no gene assigned.
- Glycerol [boundary] ⇌ Glycerol [cytosol]. t_Glycerol, no gene assigned.
- GSH [boundary] ⇌ GSH [cytosol]. t_GSH, no gene assigned.
- Guanine [boundary] ⇌ Guanine [cytosol]. t_Guanine, no gene assigned.
- H2S2O3 [boundary] ⇌ H2S2O3 [cytosol]. t_H2S2O3, no gene assigned.
- Heme [boundary] ⇌ Heme [cytosol]. t_Heme, no gene assigned.
- Homocysteine [boundary] ⇌ Homocysteine [cytosol]. t_Homocysteine, no gene assigned.
- HYXN [boundary] ⇌ HYXN [cytosol]. t_HYXN, no gene assigned.
- Inosine [boundary] ⇌ Inosine [cytosol]. t_Inosine, no gene assigned.
- LACT [boundary] ⇌ LACT [cytosol]. t_LACT, no gene assigned.
- L-Alanine [boundary] ⇌ L-Alanine [cytosol]. t_LAlanine, no gene assigned.
- L-Arabinose [boundary] ⇌ L-Arabinose [cytosol]. t_LArabinose, no gene assigned.
- L-Arginine [boundary] ⇌ L-Arginine [cytosol]. t_LArginine, no gene assigned.
- L-Asparagine [boundary] ⇌ L-Asparagine [cytosol]. t_LAsparagine, no gene assigned.
- L-Aspartate [boundary] ⇌ L-Aspartate [cytosol]. t_LAspartate, no gene assigned.
- L-Cysteine [boundary] ⇌ L-Cysteine [cytosol]. t_LCysteine, no gene assigned.
- L-Glutamate [boundary] ⇌ L-Glutamate [cytosol]. t_LGlutamate, no gene assigned.
- L-Glutamine [boundary] ⇌ L-Glutamine [cytosol]. t_LGlutamine, no gene assigned.
- L-Histidine [boundary] ⇌ L-Histidine [cytosol]. t_LHistidine, no gene assigned.
- L-Inositol [boundary] ⇌ L-Inositol [cytosol]. t_LInositol, no gene assigned.
- L-Isoleucine [boundary] ⇌ L-Isoleucine [cytosol]. t_LIsoleucine, no gene assigned.
- L-Leucine [boundary] ⇌ L-Leucine [cytosol]. t_LLeucine, no gene assigned.
- L-Lysine [boundary] ⇌ L-Lysine [cytosol]. t_LLysine, no gene assigned.
- L-Methionine [boundary] ⇌ L-Methionine [cytosol]. t_LMethionine, no gene assigned.
- L-Phenylalanine [boundary] ⇌ L-Phenylalanine [cytosol]. t_LPhenylalanine, no gene assigned.
- L-Threonine [boundary] ⇌ L-Threonine [cytosol]. t_LThreonine, no gene assigned.
- L-Tryptophan [boundary] ⇌ L-Tryptophan [cytosol]. t_LTryptophan, no gene assigned.
- L-Tyrosine [boundary] ⇌ L-Tyrosine [cytosol]. t_LTyrosine, no gene assigned.
- L-Valine [boundary] ⇌ L-Valine [cytosol]. t_LValine, no gene assigned.
- Maltose [boundary] ⇌ Maltose [cytosol]. t_Maltose, no gene assigned.
- Niacin [boundary] ⇌ Niacin [cytosol]. t_Niacin, no gene assigned.
- Ornithine [boundary] ⇌ Ornithine [cytosol]. t_Ornithine, no gene assigned.
- PPi [boundary] ⇌ PPi [cytosol]. t_PPi, no gene assigned.
- XAN [boundary] ⇌ XAN [cytosol]. t_XAN, no gene assigned.
- (R)-3-Hydroxybutanoate [boundary] ⇌ (R)-3-Hydroxybutanoate [cytosol]. t_(R)3Hydroxybutanoate, no gene assigned.
- 5'-Deoxyadenosine [boundary] ⇌ 5'-Deoxyadenosine [cytosol]. t_5Deoxyadenosine, no gene assigned.
- Acetoacetate [boundary] ⇌ Acetoacetate [cytosol]. t_Acetoacetate, no gene assigned.
- Calomide [boundary] ⇌ Calomide [cytosol]. t_Calomide, no gene assigned.
- Cbl [boundary] ⇌ Cbl [cytosol]. t_Cbl, no gene assigned.
- Citrate [boundary] ⇌ Citrate [cytosol]. t_Citrate, no gene assigned.
- Cys-Gly [boundary] ⇌ Cys-Gly [cytosol]. t_CysGly, no gene assigned.
- Dulcose [boundary] ⇌ Dulcose [cytosol]. t_Dulcose, no gene assigned.
- Glycine [boundary] ⇌ Glycine [cytosol]. t_Glycine, no gene assigned.
- Glycolaldehyde [boundary] ⇌ Glycolaldehyde [cytosol]. t_Glycolaldehyde, no gene assigned.
- L-Proline [boundary] ⇌ L-Proline [cytosol]. t_LProline, no gene assigned.
- Maltohexaose [boundary] ⇌ Maltohexaose [cytosol]. t_Maltohexaose, no gene assigned.
- Methanol [boundary] ⇌ Methanol [cytosol]. t_Methanol, no gene assigned.
- N-Acetyl-D-glucosamine [boundary] ⇌ N-Acetyl-D-glucosamine [cytosol]. t_NAcetylDglucosamine, no gene assigned.
- Putrescine [boundary] ⇌ Putrescine [cytosol]. t_Putrescine, no gene assigned.
- Pyridoxal [boundary] ⇌ Pyridoxal [cytosol]. t_Pyridoxal, no gene assigned.
- Riboflavin [boundary] ⇌ Riboflavin [cytosol]. t_Riboflavin, no gene assigned.
- Sorbitol [boundary] ⇌ Sorbitol [cytosol]. t_Sorbitol, no gene assigned.
- Spermidine [boundary] ⇌ Spermidine [cytosol]. t_Spermidine, no gene assigned.
- Sucrose [boundary] ⇌ Sucrose [cytosol]. t_Sucrose, no gene assigned.
- Taurine [boundary] ⇌ Taurine [cytosol]. t_Taurine, no gene assigned.
- Thiamin [boundary] ⇌ Thiamin [cytosol]. t_Thiamin, no gene assigned.
- Thymidine [boundary] ⇌ Thymidine [cytosol]. t_Thymidine, no gene assigned.
- Thyminose [boundary] ⇌ Thyminose [cytosol]. t_Thyminose, no gene assigned.
- TRHL [boundary] ⇌ TRHL [cytosol]. t_TRHL, no gene assigned.
- Tyramine [boundary] ⇌ Tyramine [cytosol]. t_Tyramine, no gene assigned.
- Uracil [boundary] ⇌ Uracil [cytosol]. t_Uracil, no gene assigned.
- Uridine [boundary] ⇌ Uridine [cytosol]. t_Uridine, no gene assigned.
- Mn2+ [boundary] ⇌ Mn2+ [cytosol]. t_Mn2+, no gene assigned.
- Formaldehyde [boundary] ⇌ Formaldehyde [cytosol]. t_Formaldehyde, no gene assigned.
- Fumarate [boundary] ⇌ Fumarate [cytosol]. t_Fumarate, no gene assigned.
- Oxidized glutathione [boundary] ⇌ Oxidized glutathione [cytosol]. t_Oxidized glutathione, no gene assigned.
- Adenine [boundary] ⇌ Adenine [cytosol]. t_Adenine, no gene assigned.
- Nicotinamide [boundary] ⇌ Nicotinamide [cytosol]. t_Nicotinamide, no gene assigned.
- 4-Hydroxybenzoate [boundary] ⇌ 4-Hydroxybenzoate [cytosol]. t_4-Hydroxybenzoate, no gene assigned.
- Co2+ [boundary] ⇌ Co2+ [cytosol]. t_Co2+, no gene assigned.
- D-Glutamate [boundary] ⇌ D-Glutamate [cytosol]. t_D-Glutamate, no gene assigned.
- Chorismate [boundary] ⇌ Chorismate [cytosol]. t_Chorismate, no gene assigned.
- Folate [boundary] ⇌ Folate [cytosol]. t_Folate, no gene assigned.
- N-Acetyl-D-mannosamine [boundary] ⇌ N-Acetyl-D-mannosamine [cytosol]. t_N-Acetyl-D-mannosamine, no gene assigned.
- Siroheme [boundary] ⇌ Siroheme [cytosol]. t_Siroheme, no gene assigned.
- Menaquinone 7 [boundary] ⇌ Menaquinone 7 [cytosol]. t_Menaquinone 7, no gene assigned.
- NADH [cytosol] + 5 H+ [cytosol] + Menaquinone 7 [cytosol] → NAD [cytosol] + mql7 [cytosol] + 4 H+ [extracellularC]. NADH dehydrogenase (menaquinone-7 & 4 protons) (EC 1.6.5.3), no gene assigned.
- NADH [cytosol] + 3 H+ [cytosol] + Menaquinone 7 [cytosol] → NAD [cytosol] + mql7 [cytosol] + 2 H+ [extracellularC]. NADH dehydrogenase (Menaquinone 7 & 2 protons), no gene assigned.
- 2-Demethylmenaquinone 8 [boundary] ⇌ 2-Demethylmenaquinone 8 [cytosol]. t_2-Demethylmenaquinone 8, no gene assigned.
- NADH [cytosol] + 2-Demethylmenaquinone 8 [cytosol] + H+ [extracellularC] → NAD [cytosol] + 2-Demethylmenaquinol 8 [cytosol]. NADH dehydrogenase (demethylmenaquinone-8 & 3 protons) (periplasm) (EC 1.6.5.3), no gene assigned.
- NADH [cytosol] + 3.8 H+ [cytosol] + 2-Demethylmenaquinone 8 [cytosol] → NAD [cytosol] + 2-Demethylmenaquinol 8 [cytosol] + 2.8 H+ [extracellularC]. NADH dehydrogenase (demethylmenaquinone-8 & 2.8 protons) (EC 1.6.5.3), no gene assigned.
- Menaquinone 8 [boundary] ⇌ Menaquinone 8 [cytosol]. t_Menaquinone 8, no gene assigned.
- NADH [cytosol] + 4 H+ [cytosol] + Menaquinone 8 [cytosol] → NAD [cytosol] + Menaquinol 8 [cytosol] + 3 H+ [extracellularC]. NADH dehydrogenase (menaquinone-8 & 3 protons) (periplasm) (EC 1.6.5.3), no gene assigned.
- NADH [cytosol] + 3 H+ [cytosol] + Menaquinone 8 [cytosol] → NAD [cytosol] + Menaquinol 8 [cytosol] + 2 H+ [extracellularC]. NADH dehydrogenase (menaquinone-8 & 2 protons) (EC 1.6.5.3), no gene assigned.
- Ubiquinone-8 [boundary] ⇌ Ubiquinone-8 [cytosol]. t_Ubiquinone-8, no gene assigned.
- 2-Oxobutyrate [boundary] ⇌ 2-Oxobutyrate [cytosol]. t_2-Oxobutyrate, no gene assigned.
- 3MOP [boundary] ⇌ 3MOP [cytosol]. t_3MOP, no gene assigned.
- Neu5Ac [boundary] ⇌ Neu5Ac [cytosol]. t_Neu5Ac, no gene assigned.
- Glycerol-3-phosphate [boundary] ⇌ Glycerol-3-phosphate [cytosol]. t_Glycerol-3-phosphate, no gene assigned.
- H+ [boundary] ⇌ H+ [cytosol]. t_H+, no gene assigned.
- Nicotinamide ribonucleotide [boundary] ⇌ Nicotinamide ribonucleotide [cytosol]. t_Nicotinamide ribonucleotide, no gene assigned.
- PAN [boundary] ⇌ PAN [cytosol]. t_PAN, no gene assigned.
- Pyridoxal phosphate [boundary] ⇌ Pyridoxal phosphate [cytosol]. t_Pyridoxal phosphate, no gene assigned.
- Zn2+ [boundary] ⇌ Zn2+ [cytosol]. t_Zn2+, no gene assigned.
- 1,2-Diacyl-sn-glycerol dioctadecanoyl [boundary] ⇌ 1,2-Diacyl-sn-glycerol dioctadecanoyl [cytosol]. t_1,2-Diacyl-sn-glycerol dioctadecanoyl, no gene assigned.
- meso-2,6-Diaminopimelate [boundary] ⇌ meso-2,6-Diaminopimelate [cytosol]. t_meso-2,6-Diaminopimelate, no gene assigned.
- L-Serine [boundary] ⇌ L-Serine [cytosol]. t_L-Serine, no gene assigned.
- D-Fructose [boundary] ⇌ D-Fructose [cytosol]. t_D-Fructose, no gene assigned.
- D-Mannose [boundary] ⇌ D-Mannose [cytosol]. t_D-Mannose, no gene assigned.
- Oxalate [boundary] ⇌ Oxalate [cytosol]. t_Oxalate, no gene assigned.
- beta D-Galactose [boundary] ⇌ beta D-Galactose [cytosol]. t_beta D-Galactose, no gene assigned.
- Starch [boundary] ⇌ Starch [cytosol]. t_Starch, no gene assigned.
- octanoate [boundary] ⇌ octanoate [cytosol]. t_octanoate, no gene assigned.
- Amylose [boundary] ⇌ Amylose [cytosol]. t_Amylose, no gene assigned.
- Isovaleric acid [boundary] ⇌ Isovaleric acid [cytosol]. t_Isovaleric_acid, no gene assigned.
- H2O2 [boundary] ⇌ H2O2 [cytosol]. t_H2O2, no gene assigned.
- NO [boundary] ⇌ NO [cytosol]. t_Nitric_oxide, no gene assigned.
- NADH [cytosol] + 4 H+ [cytosol] + Ubiquinone-8 [cytosol] → NAD [cytosol] + Ubiquinol-8 [cytosol] + 3 H+ [extracellularC]. NADH dehydrogenase (ubiquinone-8 & 3 protons) (periplasm) (EC 1.6.5.3), no gene assigned.
- QH2 [cytosol] → Q [cytosol] + 2 H+ [extracellularC]. NADH:ubiquinone oxidoreductase (EC 1.6.5.3, 1.6.99.3), no gene assigned.
- NADH [cytosol] + 5 H+ [cytosol] + Ubiquinone-8 [cytosol] → NAD [cytosol] + Ubiquinol-8 [cytosol] + 4 H+ [extracellularC]. NADH dehydrogenase (ubiquinone-8 & 4 protons) (EC 1.6.5.3), no gene assigned.
- NADH [cytosol] + 5 H+ [cytosol] + methylmenaquinone 7 [cytosol] → NAD [cytosol] + methymenaquinol 7 [cytosol] + 4 H+ [extracellularC]. NADH dehydrogenase (methylmenaquinone-7 & 4 protons) (EC 1.6.5.3), no gene assigned.
- NADH [cytosol] + 4.5 H+ [cytosol] + Ubiquinone-8 [cytosol] → NAD [cytosol] + Ubiquinol-8 [cytosol] + 3.5 H+ [extracellularC]. NADH dehydrogenase (ubiquinone-8 & 3.5 protons) (EC 1.6.5.3), no gene assigned.
- Sulfite [boundary] ⇌ Sulfite [cytosol]. t_Sulfite, no gene assigned.